Cardiolipin Biosynthesis CL(a-15:0/16:0/i-16:0/21:0) (SMP0314800)

Organism: Mus musculus
Category: Metabolite Pathway / Metabolic

Summary:
Cardiolipin (CL) is an important component of the inner mitochondrial membrane where it constitutes about 20% of the total lipid composition. It is essential for the optimal function of numerous enzymes that are involved in mitochondrial energy metabolism (Wikipedia). Cardiolipin biosynthesis occurs mainly in the mitochondria, but there also exists an alternative synthesis route for CDP-diacylglycerol that takes place in the endoplasmic reticulum. This second route may supplement this pathway. All membrane-localized enzymes are coloured dark green in the image. First, dihydroxyacetone phosphate (or glycerone phosphate) from glycolysis is used by the cytosolic enzyme glycerol-3-phosphate dehydrogenase [NAD(+)] to synthesize sn-glycerol 3-phosphate. Second, the mitochondrial outer membrane enzyme glycerol-3-phosphate acyltransferase esterifies an acyl-group to the sn-1 position of sn-glycerol 3-phosphate to form 1-acyl-sn-glycerol 3-phosphate (lysophosphatidic acid or LPA). Third, the enzyme 1-acyl-sn-glycerol-3-phosphate acyltransferase converts LPA into phosphatidic acid (PA or 1,2-diacyl-sn-glycerol 3-phosphate) by esterifying an acyl-group to the sn-2 position of the glycerol backbone. PA is then transferred to the inner mitochondrial membrane to continue cardiolipin synthesis. Fourth, magnesium-dependent phosphatidate cytidylyltransferase catalyzes the conversion of PA into CDP-diacylglycerol. Fifth, CDP-diacylglycerol--glycerol-3-phosphate 3-phosphatidyltransferase synthesizes phosphatidylglycerophosphate (PGP). Sixth, phosphatidylglycerophosphatase and protein-tyrosine phosphatase dephosphorylates PGP to form phosphatidylglycerol (PG). Last, cardiolipin synthase catalyzes the synthesis of cardiolipin by transferring a phosphatidyl group from a second CDP-diacylglycerol to PG. It requires a divalent metal cation cofactor.

References:
PMID 3027100, PMID 3755721, PMID 3015943, PMID 1721057, PMID 16682971, PMID 16141072